methylaspartate cycle in Nostoc punctiforme
Subsystem of Nostoc-punctiforme (paromita98/RECONSTRUCTION-OF-GENOME-SCALE-METABOLIC-MODEL), a genome-scale metabolic model of Nostoc punctiforme. It holds 26 reactions and 6 genes.

- H2O + NAD + L-Glutamate ⇌ H+ + NH3 + NADH + 2-Oxoglutarate in the cytosol. L-Glutamate:NAD+ oxidoreductase (deaminating) (EC 1.4.1.2), no gene assigned.
- NAD + L-Malate ⇌ H+ + NADH + Oxaloacetate in the cytosol. (S)-malate:NAD+ oxidoreductase (EC 1.1.1.37), encoded by NC_010628_1_4950646_4949783.
- H2O + Acetyl-CoA + Oxaloacetate → H+ + CoA + Citrate in the cytosol. acetyl-CoA:oxaloacetate C-acetyltransferase (thioester-hydrolysing) (EC 2.3.3.3, 2.3.3.16, 2.3.3.1, 4.1.3.7), encoded by NC_010628_1_6942510_6941401.
- Citrate ⇌ Isocitrate in the cytosol. citrate hydroxymutase (EC 4.2.1.3, 4.2.1.4), encoded by NC_010628_1_2352457_2355111.
- NADP + Isocitrate → CO2 + 2-Oxoglutarate + NADPH in the cytosol. Isocitrate:NADP+ oxidoreductase (decarboxylating) (EC 1.1.1.42), encoded by NC_010628_1_6765260_6763857.
- NADP + Isocitrate ⇌ H+ + NADPH + Oxalosuccinate in the cytosol. Isocitrate:NADP+ oxidoreductase (decarboxylating) (EC 1.1.1.42), encoded by NC_010628_1_6765260_6763857.
- H+ + Oxalosuccinate → CO2 + 2-Oxoglutarate in the cytosol. oxalosuccinate carboxy-lyase (2-oxoglutarate-forming) (EC 1.1.1.42), encoded by NC_010628_1_6765260_6763857.
- NADP + D-threo-Isocitric acid ⇌ H+ + NADPH + Oxalosuccinate in the cytosol. Isocitrate:NADP+ oxidoreductase (EC 1.1.1.42), encoded by NC_010628_1_6765260_6763857.
- NADP + D-erythro-Isocitric acid ⇌ H+ + NADPH + Oxalosuccinate in the cytosol. Isocitrate:NADP+ oxidoreductase (EC 1.1.1.42), encoded by NC_010628_1_6765260_6763857.
- Isocitrate ⇌ H2O + cis-Aconitate in the cytosol. isocitrate hydro-lyase (cis-aconitate-forming) (EC 4.2.1.3, 4.2.1.4), encoded by NC_010628_1_2352457_2355111.
- Citrate ⇌ H2O + cis-Aconitate in the cytosol. citrate hydro-lyase (cis-aconitate-forming) (EC 4.2.1.3, 4.2.1.4), encoded by NC_010628_1_2352457_2355111.
- D-threo-Isocitric acid ⇌ H2O + cis-Aconitate in the cytosol. isocitrate hydro-lyase (cis-aconitate-forming) (EC 4.2.1.3, 4.2.1.4), encoded by NC_010628_1_2352457_2355111.
- D-erythro-Isocitric acid ⇌ H2O + cis-Aconitate in the cytosol. isocitrate hydro-lyase (cis-aconitate-forming) (EC 4.2.1.3, 4.2.1.4), encoded by NC_010628_1_2352457_2355111.
- Citrate ⇌ D-threo-Isocitric acid in the cytosol. citrate hydroxymutase (EC 4.2.1.3, 4.2.1.4), encoded by NC_010628_1_2352457_2355111.
- NADP + D-threo-Isocitric acid → CO2 + 2-Oxoglutarate + NADPH in the cytosol. Isocitrate:NADP+ oxidoreductase (decarboxylating) (EC 1.1.1.42), encoded by NC_010628_1_6765260_6763857.
- Citrate ⇌ D-erythro-Isocitric acid in the cytosol. citrate hydroxymutase (EC 4.2.1.3, 4.2.1.4), encoded by NC_010628_1_2352457_2355111.
- NADP + D-erythro-Isocitric acid → CO2 + 2-Oxoglutarate + NADPH in the cytosol. Isocitrate:NADP+ oxidoreductase (decarboxylating) (EC 1.1.1.42), encoded by NC_010628_1_6765260_6763857.
- L-Malate ⇌ H2O + Fumarate in the cytosol. (S)-malate hydro-lyase (fumarate-forming) (EC 4.2.1.2), encoded by NC_010628_1_3176410_3177783.
- Fumarate + Menaquinol 8 → Succinate + Menaquinone 8 in the cytosol. fumarate reductase (EC 1.3.5.1), encoded by NC_010628_1_3432224_3430503.
- ATP + CoA + Succinate ⇌ Phosphate + ADP + Succinyl-CoA in the cytosol. Succinate:CoA ligase (ADP-forming) (EC 6.2.1.5), no gene assigned.
- Succinate + Ubiquinone-8 → Fumarate + Ubiquinol-8 in the cytosol. fumarate reductase complex (i.e. FRD, involved in anaerobic respiration, repressed in aerobic respiration) (EC 1.3.5.1), encoded by NC_010628_1_3432224_3430503.
- Fumarate + 2-Demethylmenaquinol 8 → Succinate + 2-Demethylmenaquinone 8 in the cytosol. fumarate reductase (EC 1.3.5.1), encoded by NC_010628_1_3432224_3430503.
- Succinate + Ubiquinone-6 → Fumarate + Ubiquinol-6 in the cytosol. Succinic dehydrogenase (EC 1.3.5.1), encoded by NC_010628_1_3432224_3430503.
- Fumarate [cytosol] + mql7 [extracellular space] ⇌ Succinate [cytosol] + Menaquinone 7 [extracellular space]. succinate dehydrogenase (menaquinol 7:0 proton) (EC 1.3.5.1), encoded by NC_010628_1_3432224_3430503.
- Fumarate [cytosol] + methymenaquinol 7 [extracellular space] → Succinate [cytosol] + methylmenaquinone 7 [extracellular space]. succinate dehydrogenase (methylmenaquinol 7: 0proton) (EC 1.3.5.1), encoded by NC_010628_1_3432224_3430503.
- H+ + ATP + CoA + Itaconate ⇌ Phosphate + ADP + Itaconyl-CoA in the cytosol. Itaconate:CoA ligase (ADP-forming) (EC 6.2.1.5), no gene assigned.

Genes: NC_010628_1_6765260_6763857, NC_010628_1_4950646_4949783, NC_010628_1_6942510_6941401, NC_010628_1_3176410_3177783, NC_010628_1_2352457_2355111, NC_010628_1_3432224_3430503